A KEGG organism pathway
Organism: Methylotuvimicrobium alcaliphilum (Prokaryotes > Bacteria > other Gammaproteobacteria > Methylotuvimicrobium) (part 4 of 7)
Projected from a reference pathway through KEGG orthologs, so not all of it need apply to this organism.

Reaction sequence 59 (genes listed for only part of it):
8. Succinyl-CoA <=> 2-Oxoglutarate. Reaction R01197 (korA, korB), as in the alternative to steps 4-5 of reaction sequence 2.
9. 2-Oxoglutarate <=> Isocitrate. Reaction R00267 (icd), as in step 3 of reaction sequence 2.
10. Isocitrate <=> cis-Aconitate. Reaction R01900 (acnA, acnB), as in step 2 of reaction sequence 2.
11. cis-Aconitate <=> Citrate. Reaction R01325 (acnA, acnB), as in step 2 of reaction sequence 2.
12. Citrate <=> (3S)-Citryl-CoA. Reaction R01322. No gene is listed for this step.
13. (3S)-Citryl-CoA <=> Oxaloacetate + Acetyl-CoA. Reaction R00354. No gene is listed for this step.

Reaction sequence 60 (genes listed for only part of it):
1. Uroporphyrinogen III <=> Precorrin 2. Reaction R03194 (cysG, MEALZ_3072), as in step 6 of reaction sequence 13.
2. Precorrin 2 <=> Sirohydrochlorin. Reaction R03947 (cysG), as in step 7 of reaction sequence 13.
3. Sirohydrochlorin <=> Cobalt-sirohydrochlorin. Sirohydrochlorin + Cobalt ion <=> Cobalt-sirohydrochlorin + 2 H+ (R05807, EC 4.99.1.3). Catalysed by sirohydrochlorin cobaltochelatase: MEALZ_1519.
4. Cobalt-sirohydrochlorin <=> Cobalt-factor III. Cobalt-sirohydrochlorin + S-Adenosyl-L-methionine <=> Cobalt-factor III + S-Adenosyl-L-homocysteine (R05808, EC 2.1.1.151). Catalysed by precorrin-2/cobalt-factor-2 C20-methyltransferase: MEALZ_1515.
5. Cobalt-factor III <=> Cobalt-precorrin 4. S-Adenosyl-L-methionine + Cobalt-factor III + Reduced acceptor <=> S-Adenosyl-L-homocysteine + Cobalt-precorrin 4 + Acceptor (R11580, EC 2.1.1.272). Catalysed by precorrin-3B C17-methyltransferase / cobalt-factor III methyltransferase: MEALZ_1512.
6. Cobalt-precorrin 4 <=> Cobalt-precorrin 5A. Cobalt-precorrin 4 + S-Adenosyl-L-methionine <=> Cobalt-precorrin 5A + S-Adenosyl-L-homocysteine (R05810, EC 2.1.1.271). Catalysed by precorrin-4/cobalt-precorrin-4 C11-methyltransferase: cobM (MEALZ_1520).
7. Cobalt-precorrin 5A <=> Cobalt-precorrin 5B. Cobalt-precorrin 5A + H2O <=> Cobalt-precorrin 5B + Acetaldehyde (R07772, EC 3.7.1.12). Catalysed by cobalt-precorrin 5A hydrolase: MEALZ_1513, cbiG (MEALZ_1514).
8. Cobalt-precorrin 5B <=> Cobalt-precorrin 6. Cobalt-precorrin 5B + S-Adenosyl-L-methionine <=> Cobalt-precorrin 6 + S-Adenosyl-L-homocysteine (R07773, EC 2.1.1.195). Catalysed by cobalt-precorrin-5B (C1)-methyltransferase: cbiD (MEALZ_1517).
9. Cobalt-precorrin 6 <=> Cobalt-dihydro-precorrin 6. Reaction R05812. No gene is listed for this step.
10. Cobalt-dihydro-precorrin 6 <=> Cobalt-precorrin 7. Cobalt-dihydro-precorrin 6 + S-Adenosyl-L-methionine <=> Cobalt-precorrin 7 + S-Adenosyl-L-homocysteine + CO2 (R07774, EC 2.1.1.196). Catalysed by precorrin-6B C5,15-methyltransferase / cobalt-precorrin-6B C5,C15-methyltransferase: MEALZ_1516.
11. Cobalt-precorrin 7 <=> Cobalt-precorrin 8. Cobalt-precorrin 7 + S-Adenosyl-L-methionine <=> Cobalt-precorrin 8 + S-Adenosyl-L-homocysteine (R07775, EC 2.1.1.289). Catalysed by precorrin-6B C5,15-methyltransferase / cobalt-precorrin-6B C5,C15-methyltransferase: MEALZ_1516.
12. Cobalt-precorrin 8 <=> Cobyrinate (R05814, EC 5.4.99.60). Catalysed by precorrin-8X/cobalt-precorrin-8 methylmutase: cbiC (MEALZ_1518).
13. Cobyrinate <=> Cob(II)yrinate a,c diamide. Cobyrinate + 2 L-Glutamine + 2 ATP + 2 H2O <=> Cob(II)yrinate a,c diamide + 2 L-Glutamate + 2 ADP + 2 Orthophosphate (R05815, EC 6.3.5.11). Catalysed by cobyrinic acid a,c-diamide synthase: cobB (MEALZ_1521).

Reaction sequence 61 (genes listed for only part of it):
1. CO2 + D-Ribulose 1,5-bisphosphate <=> 3-Phospho-D-glycerate. Reaction R00024. No gene is listed for this step.
2. 3-Phospho-D-glycerate <=> 3-Phospho-D-glyceroyl phosphate. Reaction R01512 (pgk), as in step 3 of reaction sequence 17.
3. 3-Phospho-D-glyceroyl phosphate <=> D-Glyceraldehyde 3-phosphate. Reaction R01061 (MEALZ_0446, gap), as in step 2 of reaction sequence 17.
4. D-Glyceraldehyde 3-phosphate <=> Glycerone phosphate. Reaction R01015 (tpiA), as in step 1 of reaction sequence 17.
5. D-Glyceraldehyde 3-phosphate + Glycerone phosphate <=> D-Fructose 1,6-bisphosphate. D-Fructose 1,6-bisphosphate <=> Glycerone phosphate + D-Glyceraldehyde 3-phosphate (R01068, EC 4.1.2.13). Catalysed by fructose-bisphosphate aldolase, class I: MEALZ_p0115; fructose-bisphosphate aldolase, class II: cbbA (MEALZ_3793), fbaA (MEALZ_3947).
6. D-Fructose 1,6-bisphosphate <=> D-Fructose 6-phosphate. D-Fructose 1,6-bisphosphate + H2O <=> D-Fructose 6-phosphate + Orthophosphate (R00762, EC 3.1.3.11). Catalysed by fructose-1,6-bisphosphatase I: fbp (MEALZ_2859).
7. D-Fructose 6-phosphate + D-Glyceraldehyde 3-phosphate <=> D-Erythrose 4-phosphate + D-Xylulose 5-phosphate. Reaction R01067 (tkt), as in step 8 of reaction sequence 4.
8. D-Erythrose 4-phosphate + Glycerone phosphate <=> Sedoheptulose 1,7-bisphosphate. Sedoheptulose 1,7-bisphosphate <=> Glycerone phosphate + D-Erythrose 4-phosphate (R01829, EC 4.1.2.13). Catalysed by fructose-bisphosphate aldolase, class I: MEALZ_p0115; fructose-bisphosphate aldolase, class II: cbbA, fbaA.
9. From the product of step 7: D-Erythrose 4-phosphate + D-Fructose 6-phosphate <=> Sedoheptulose 7-phosphate + D-Glyceraldehyde 3-phosphate. Reaction R08575 (tal), as in step 7 of reaction sequence 4.
10. From the product of step 8: Sedoheptulose 1,7-bisphosphate <=> Sedoheptulose 7-phosphate. Reaction R01845. No gene is listed for this step.
11. Sedoheptulose 7-phosphate + D-Glyceraldehyde 3-phosphate <=> D-Ribose 5-phosphate + D-Xylulose 5-phosphate. Reaction R01641 (tkt), as in step 6 of reaction sequence 4.
12. D-Ribose 5-phosphate <=> D-Ribulose 5-phosphate. Reaction R01056 (rpiA), as in step 5 of reaction sequence 4.
13. From the product of step 11: D-Xylulose 5-phosphate <=> D-Ribulose 5-phosphate. Reaction R01529 (ppe), as in step 4 of reaction sequence 4.
14. D-Ribulose 5-phosphate <=> D-Ribulose 1,5-bisphosphate. Reaction R01523. No gene is listed for this step.

Reaction sequence 62 (genes listed for only part of it):
1. L-Methionine <=> S-Adenosyl-L-methionine. Orthophosphate + Diphosphate + S-Adenosyl-L-methionine <=> ATP + L-Methionine + H2O (R00177, EC 2.5.1.6). Catalysed by S-adenosylmethionine synthetase: metK (MEALZ_0093).
2. S-Adenosyl-L-methionine <=> S-Adenosylmethioninamine. S-Adenosyl-L-methionine + H+ <=> S-Adenosylmethioninamine + CO2 (R00178, EC 4.1.1.50). Catalysed by S-adenosylmethionine decarboxylase: speD (MEALZ_0025).
3. S-Adenosylmethioninamine <=> 5'-Methylthioadenosine. S-Adenosylmethioninamine + Putrescine <=> 5'-Methylthioadenosine + Spermidine (R01920, EC 2.5.1.16). Catalysed by spermidine synthase: conserved protein of unknown function (MEALZ_1164), MEALZ_3010, MEALZ_3304, speE (MEALZ_3408).
4. 5'-Methylthioadenosine <=> 5-Methylthio-D-ribose. 5'-Methylthioadenosine + H2O <=> Adenine + 5-Methylthio-D-ribose (R01401, EC 3.2.2.9). Catalysed by adenosylhomocysteine nucleosidase: MEALZ_3098.
5. 5-Methylthio-D-ribose <=> S-Methyl-5-thio-D-ribose 1-phosphate. Reaction R04143. No gene is listed for this step.
  Alternative to steps 4-5: 5'-Methylthioadenosine <=> S-Methyl-5-thio-D-ribose 1-phosphate. 5'-Methylthioadenosine + Orthophosphate <=> Adenine + S-Methyl-5-thio-D-ribose 1-phosphate (R01402, EC 2.4.2.28). Catalysed by purine-nucleoside/S-methyl-5'-thioadenosine phosphorylase / adenosine deaminase: MEALZ_1219.
6. S-Methyl-5-thio-D-ribose 1-phosphate <=> S-Methyl-5-thio-D-ribulose 1-phosphate (R04420, EC 5.3.1.23). Catalysed by methylthioribose-1-phosphate isomerase: mtnA (MEALZ_1498).
7. S-Methyl-5-thio-D-ribulose 1-phosphate <=> 2,3-Diketo-5-methylthiopentyl-1-phosphate. S-Methyl-5-thio-D-ribulose 1-phosphate <=> 2,3-Diketo-5-methylthiopentyl-1-phosphate + H2O (R07392, EC 4.2.1.109). Catalysed by methylthioribulose-1-phosphate dehydratase: mtnB (MEALZ_2471).
8. 2,3-Diketo-5-methylthiopentyl-1-phosphate <=> 2-Hydroxy-3-keto-5-methylthiopentenyl-1-phosphate. Reaction R07393. No gene is listed for this step.
9. 2-Hydroxy-3-keto-5-methylthiopentenyl-1-phosphate <=> 1,2-Dihydroxy-5-(methylthio)pent-1-en-3-one. Reaction R07394. No gene is listed for this step.
  Alternative to steps 8-9: 2,3-Diketo-5-methylthiopentyl-1-phosphate <=> 1,2-Dihydroxy-5-(methylthio)pent-1-en-3-one. 2,3-Diketo-5-methylthiopentyl-1-phosphate + H2O <=> 1,2-Dihydroxy-5-(methylthio)pent-1-en-3-one + Orthophosphate (R07395, EC 3.1.3.77). Catalysed by enolase-phosphatase E1: mtnC (MEALZ_2473).
10. 1,2-Dihydroxy-5-(methylthio)pent-1-en-3-one <=> 4-Methylthio-2-oxobutanoic acid. 1,2-Dihydroxy-5-(methylthio)pent-1-en-3-one + Oxygen <=> 4-Methylthio-2-oxobutanoic acid + Formate (R07364, EC 1.13.11.54). Catalysed by 1,2-dihydroxy-3-keto-5-methylthiopentene dioxygenase: mtnD (MEALZ_2472).
11. 4-Methylthio-2-oxobutanoic acid => L-Methionine. Reaction R07396 or R12507. No gene is listed for this step.

Reaction sequence 63 (genes listed for only part of it):
1. GTP <=> 2,5-Diamino-6-(5-phospho-D-ribosylamino)pyrimidin-4(3H)-one. GTP + 4 H2O <=> Formate + 2,5-Diamino-6-(5-phospho-D-ribosylamino)pyrimidin-4(3H)-one + 2 Orthophosphate (R00425, EC 3.5.4.25). Catalysed by GTP cyclohydrolase II: MEALZ_0717, MEALZ_3560; 3,4-dihydroxy 2-butanone 4-phosphate synthase / GTP cyclohydrolase II: ribAB (MEALZ_2917).
2. 2,5-Diamino-6-(5-phospho-D-ribosylamino)pyrimidin-4(3H)-one <=> 5-Amino-6-(5'-phosphoribosylamino)uracil. 2,5-Diamino-6-(5-phospho-D-ribosylamino)pyrimidin-4(3H)-one + H2O <=> 5-Amino-6-(5'-phosphoribosylamino)uracil + Ammonia (R03459, EC 3.5.4.26). Catalysed by diaminohydroxyphosphoribosylaminopyrimidine deaminase / 5-amino-6-(5-phosphoribosylamino)uracil reductase: ribD (MEALZ_2919).
3. 5-Amino-6-(5'-phosphoribosylamino)uracil <=> 5-Amino-6-(5'-phospho-D-ribitylamino)uracil. 5-Amino-6-(5'-phospho-D-ribitylamino)uracil + NADP+ <=> 5-Amino-6-(5'-phosphoribosylamino)uracil + NADPH + H+ (R03458, EC 1.1.1.193). Catalysed by diaminohydroxyphosphoribosylaminopyrimidine deaminase / 5-amino-6-(5-phosphoribosylamino)uracil reductase: ribD.
4. 5-Amino-6-(5'-phospho-D-ribitylamino)uracil <=> 5-Amino-6-(1-D-ribitylamino)uracil. Reaction R07280. No gene is listed for this step.
5. New starting compound: D-Ribulose 5-phosphate <=> L-3,4-Dihydroxybutan-2-one 4-phosphate. D-Ribulose 5-phosphate <=> L-3,4-Dihydroxybutan-2-one 4-phosphate + Formate (R07281, EC 4.1.99.12). Catalysed by 3,4-dihydroxy 2-butanone 4-phosphate synthase / GTP cyclohydrolase II: ribAB.
6. 5-Amino-6-(1-D-ribitylamino)uracil + L-3,4-Dihydroxybutan-2-one 4-phosphate <=> 6,7-Dimethyl-8-(D-ribityl)lumazine. 5-Amino-6-(1-D-ribitylamino)uracil + L-3,4-Dihydroxybutan-2-one 4-phosphate <=> 6,7-Dimethyl-8-(D-ribityl)lumazine + 2 H2O + Orthophosphate (R04457, EC 2.5.1.78). Catalysed by 6,7-dimethyl-8-ribityllumazine synthase: ribH (MEALZ_2916).
7. 6,7-Dimethyl-8-(D-ribityl)lumazine <=> Riboflavin. 2 6,7-Dimethyl-8-(D-ribityl)lumazine <=> Riboflavin + 5-Amino-6-(1-D-ribitylamino)uracil (R00066, EC 2.5.1.9). Catalysed by riboflavin synthase: ribC (MEALZ_2918).
8. Riboflavin <=> FMN. ATP + Riboflavin <=> ADP + FMN (R00549, EC 2.7.1.26). Catalysed by riboflavin kinase / FMN adenylyltransferase: ribF (MEALZ_3584).
9. FMN <=> FAD. ATP + FMN <=> Diphosphate + FAD (R00161, EC 2.7.7.2). Catalysed by riboflavin kinase / FMN adenylyltransferase: ribF.

Reaction sequence 64:
1. ADP <=> dADP. dADP + Thioredoxin disulfide + H2O <=> Thioredoxin + ADP (R02017, EC 1.17.4.1). Catalysed by ribonucleoside-diphosphate reductase alpha chain: MEALZ_0302.
2. dADP <=> dATP. ATP + dADP <=> ADP + dATP (R01137, EC 2.7.4.6). Catalysed by nucleoside-diphosphate kinase: ndk.
3. New starting compound: GDP <=> dGDP. dGDP + Thioredoxin disulfide + H2O <=> GDP + Thioredoxin (R02019, EC 1.17.4.1). Catalysed by ribonucleoside-diphosphate reductase alpha chain: MEALZ_0302.
4. dGDP <=> dGTP. ATP + dGDP <=> ADP + dGTP (R01857, EC 2.7.4.6). Catalysed by nucleoside-diphosphate kinase: ndk.
5. New starting compound: CDP <=> dCDP. dCDP + Thioredoxin disulfide + H2O <=> Thioredoxin + CDP (R02024, EC 1.17.4.1). Catalysed by ribonucleoside-diphosphate reductase alpha chain: MEALZ_0302.
6. dCDP <=> dCTP. ATP + dCDP <=> ADP + dCTP (R02326, EC 2.7.4.6). Catalysed by nucleoside-diphosphate kinase: ndk.
7. New starting compound: UDP <=> dUDP. dUDP + Thioredoxin disulfide + H2O <=> Thioredoxin + UDP (R02018, EC 1.17.4.1). Catalysed by ribonucleoside-diphosphate reductase alpha chain: MEALZ_0302.
8. dUDP <=> dUTP. ATP + dUDP <=> ADP + dUTP (R02331, EC 2.7.4.6). Catalysed by nucleoside-diphosphate kinase: ndk.

Reaction sequence 65 (genes listed for only part of it):
1. UDP-N-acetyl-alpha-D-glucosamine <=> UDP-3-O-(3-hydroxytetradecanoyl)-N-acetylglucosamine. (3R)-3-Hydroxytetradecanoyl-[acyl-carrier protein] + UDP-N-acetyl-alpha-D-glucosamine <=> Acyl-carrier protein + UDP-3-O-(3-hydroxytetradecanoyl)-N-acetylglucosamine (R04567, EC 2.3.1.129). Catalysed by UDP-N-acetylglucosamine acyltransferase: lpxA (MEALZ_0762), lpxA (MEALZ_3123).
2. UDP-3-O-(3-hydroxytetradecanoyl)-N-acetylglucosamine <=> UDP-3-O-(3-hydroxytetradecanoyl)-D-glucosamine. UDP-3-O-(3-hydroxytetradecanoyl)-N-acetylglucosamine + H2O <=> UDP-3-O-(3-hydroxytetradecanoyl)-D-glucosamine + Acetate (R04587, EC 3.5.1.108). Catalysed by UDP-3-O-[3-hydroxymyristoyl] N-acetylglucosamine deacetylase: lpxC (MEALZ_3594).
3. UDP-3-O-(3-hydroxytetradecanoyl)-D-glucosamine <=> UDP-2,3-bis(3-hydroxytetradecanoyl)glucosamine. UDP-3-O-(3-hydroxytetradecanoyl)-D-glucosamine + (3R)-3-Hydroxytetradecanoyl-[acyl-carrier protein] <=> UDP-2,3-bis(3-hydroxytetradecanoyl)glucosamine + Acyl-carrier protein (R04550, EC 2.3.1.191). Catalysed by UDP-3-O-[3-hydroxymyristoyl] glucosamine N-acyltransferase: lpxD (MEALZ_3200).
4. UDP-2,3-bis(3-hydroxytetradecanoyl)glucosamine <=> Lipid X. UDP-2,3-bis(3-hydroxytetradecanoyl)glucosamine + H2O <=> UMP + Lipid X (R04549, EC 3.6.1.54). Catalysed by UDP-2,3-diacylglucosamine hydrolase: lpxH (MEALZ_3495).
5. UDP-2,3-bis(3-hydroxytetradecanoyl)glucosamine + Lipid X <=> Lipid A disaccharide. UDP-2,3-bis(3-hydroxytetradecanoyl)glucosamine + Lipid X <=> UDP + Lipid A disaccharide (R04606, EC 2.4.1.182). Catalysed by lipid-A-disaccharide synthase: lpxB (MEALZ_2849).
6. Lipid A disaccharide <=> 2,3,2'3'-Tetrakis(3-hydroxytetradecanoyl)-D-glucosaminyl-1,6-beta-D-glucosamine 1,4'-bisphosphate. ATP + Lipid A disaccharide <=> ADP + 2,3,2'3'-Tetrakis(3-hydroxytetradecanoyl)-D-glucosaminyl-1,6-beta-D-glucosamine 1,4'-bisphosphate (R04657, EC 2.7.1.130). Catalysed by tetraacyldisaccharide 4'-kinase: lpxK (MEALZ_1556).
7. 2,3,2'3'-Tetrakis(3-hydroxytetradecanoyl)-D-glucosaminyl-1,6-beta-D-glucosamine 1,4'-bisphosphate <=> 3-Deoxy-D-manno-octulosonyl-lipid IV(A). 2,3,2'3'-Tetrakis(3-hydroxytetradecanoyl)-D-glucosaminyl-1,6-beta-D-glucosamine 1,4'-bisphosphate + CMP-3-deoxy-D-manno-octulosonate <=> 3-Deoxy-D-manno-octulosonyl-lipid IV(A) + CMP (R04658, EC 2.4.99.12). Catalysed by 3-deoxy-D-manno-octulosonic-acid transferase: waaA (MEALZ_3070).
8. 3-Deoxy-D-manno-octulosonyl-lipid IV(A) <=> KDO2-lipid IVA. 3-Deoxy-D-manno-octulosonyl-lipid IV(A) + CMP-3-deoxy-D-manno-octulosonate <=> KDO2-lipid IVA + CMP (R05074, EC 2.4.99.13). Catalysed by 3-deoxy-D-manno-octulosonic-acid transferase: waaA.
9. KDO2-lipid IVA <=> Lauroyl-KDO2-lipid IV(A). Reaction R05146. No gene is listed for this step.
10. Lauroyl-KDO2-lipid IV(A) <=> KDO2-lipid A. Reaction R05075. No gene is listed for this step.

Reaction sequence 66 (genes listed for only part of it):
1. D-Glyceraldehyde 3-phosphate + Pyruvate <=> 1-Deoxy-D-xylulose 5-phosphate. Pyruvate + D-Glyceraldehyde 3-phosphate <=> 1-Deoxy-D-xylulose 5-phosphate + CO2 (R05636, EC 2.2.1.7). Catalysed by 1-deoxy-D-xylulose-5-phosphate synthase: dxs (MEALZ_1323), dxs (MEALZ_3091).
2. 1-Deoxy-D-xylulose 5-phosphate <=> 2-C-Methyl-D-erythritol 4-phosphate. 2-C-Methyl-D-erythritol 4-phosphate + NADP+ <=> 1-Deoxy-D-xylulose 5-phosphate + NADPH + H+ (R05688, EC 1.1.1.267). Catalysed by 1-deoxy-D-xylulose-5-phosphate reductoisomerase: dxr (MEALZ_2956).
3. 2-C-Methyl-D-erythritol 4-phosphate <=> 4-(Cytidine 5'-diphospho)-2-C-methyl-D-erythritol. 2-C-Methyl-D-erythritol 4-phosphate + CTP <=> 4-(Cytidine 5'-diphospho)-2-C-methyl-D-erythritol + Diphosphate (R05633, EC 2.7.7.60). Catalysed by 2-C-methyl-D-erythritol 4-phosphate cytidylyltransferase: ispD (MEALZ_1464).
4. 4-(Cytidine 5'-diphospho)-2-C-methyl-D-erythritol <=> 2-Phospho-4-(cytidine 5'-diphospho)-2-C-methyl-D-erythritol. 4-(Cytidine 5'-diphospho)-2-C-methyl-D-erythritol + ATP <=> 2-Phospho-4-(cytidine 5'-diphospho)-2-C-methyl-D-erythritol + ADP (R05634, EC 2.7.1.148). Catalysed by 4-diphosphocytidyl-2-C-methyl-D-erythritol kinase: ispE (MEALZ_3370).
5. 2-Phospho-4-(cytidine 5'-diphospho)-2-C-methyl-D-erythritol <=> 2-C-Methyl-D-erythritol 2,4-cyclodiphosphate. 2-Phospho-4-(cytidine 5'-diphospho)-2-C-methyl-D-erythritol <=> 2-C-Methyl-D-erythritol 2,4-cyclodiphosphate + CMP (R05637, EC 4.6.1.12). Catalysed by 2-C-methyl-D-erythritol 2,4-cyclodiphosphate synthase: ispF (MEALZ_1465).
6. 2-C-Methyl-D-erythritol 2,4-cyclodiphosphate <=> 1-Hydroxy-2-methyl-2-butenyl 4-diphosphate. 2-C-Methyl-D-erythritol 2,4-cyclodiphosphate + 2 Reduced ferredoxin <=> 1-Hydroxy-2-methyl-2-butenyl 4-diphosphate + H2O + 2 Oxidized ferredoxin (R08689, EC 1.17.7.1). Catalysed by (E)-4-hydroxy-3-methylbut-2-enyl-diphosphate synthase: ispG (MEALZ_1706). Alternatively: 1-Hydroxy-2-methyl-2-butenyl 4-diphosphate + H2O + Oxidized flavodoxin <=> 2-C-Methyl-D-erythritol 2,4-cyclodiphosphate + Reduced flavodoxin (R10859, EC 1.17.7.3). Catalysed by (E)-4-hydroxy-3-methylbut-2-enyl-diphosphate synthase: ispG.
7. 1-Hydroxy-2-methyl-2-butenyl 4-diphosphate <=> Isopentenyl diphosphate. 1-Hydroxy-2-methyl-2-butenyl 4-diphosphate + 2 Reduced ferredoxin + 2 H+ <=> Isopentenyl diphosphate + 2 Oxidized ferredoxin + H2O (R05884, EC 1.17.7.4). Catalysed by 4-hydroxy-3-methylbut-2-en-1-yl diphosphate reductase: ispH (MEALZ_0404).
8. Isopentenyl diphosphate <=> Dimethylallyl diphosphate. Reaction R01123. No gene is listed for this step.

Reaction sequence 67 (genes listed for only part of it):
1. Glycine <=> L-Serine. Reaction R00945 (glyA), as in step 1 of reaction sequence 33.
2. L-Serine <=> Hydroxypyruvate. L-Serine + Glyoxylate <=> Hydroxypyruvate + Glycine (R00588, EC 2.6.1.45). Catalysed by alanine-glyoxylate transaminase / serine-glyoxylate transaminase / serine-pyruvate transaminase: sgaA (MEALZ_3218).
3. Hydroxypyruvate <=> D-Glycerate. Reaction R01388. No gene is listed for this step.
4. D-Glycerate <=> 2-Phospho-D-glycerate. D-Glycerate + ATP <=> 2-Phospho-D-glycerate + ADP (R08572, EC 2.7.1.165). Catalysed by glycerate 2-kinase: gck2 (MEALZ_3222).
5. 2-Phospho-D-glycerate <=> Phosphoenolpyruvate. Reaction R00658 (eno), as in step 5 of reaction sequence 17.
6. Phosphoenolpyruvate <=> Oxaloacetate. Reaction R00345. No gene is listed for this step.
7. Oxaloacetate <=> (S)-Malate. Reaction R00342 (mdh), as in step 10 of reaction sequence 2.
8. (S)-Malate <=> L-Malyl-CoA. ATP + (S)-Malate + CoA <=> ADP + Orthophosphate + L-Malyl-CoA (R01256, EC 6.2.1.9). Catalysed by malate-CoA ligase subunit alpha: mtkB (MEALZ_3215); malate-CoA ligase subunit beta: mtkA (MEALZ_3216).
9. L-Malyl-CoA <=> Glyoxylate. L-Malyl-CoA <=> Acetyl-CoA + Glyoxylate (R00473, EC 4.1.3.24). Catalysed by malyl-CoA/(S)-citramalyl-CoA lyase: mclA1 (MEALZ_3217).
10. Glyoxylate <=> Glycine. Reaction R00588 (sgaA), as in step 2 of reaction sequence 67.

Reaction sequence 68 (genes listed for only part of it):
1. L-Aspartate <=> 4-Phospho-L-aspartate. Reaction R00480 (ask), as in step 1 of reaction sequence 8.
2. 4-Phospho-L-aspartate <=> L-Aspartate 4-semialdehyde. Reaction R02291 (asdB), as in step 2 of reaction sequence 8.
3. L-Aspartate 4-semialdehyde <=> L-Homoserine. Reaction R01773 (hom), as in step 3 of reaction sequence 18. Alternatively: Reaction R01775 (hom), as in step 3 of reaction sequence 18.
4. L-Homoserine <=> O-Succinyl-L-homoserine. Succinyl-CoA + L-Homoserine <=> CoA + O-Succinyl-L-homoserine (R01777, EC 2.3.1.46). Catalysed by homoserine O-succinyltransferase/O-acetyltransferase: MEALZ_3413.
5. O-Succinyl-L-homoserine <=> L-Cystathionine. Reaction R03260. No gene is listed for this step.
6. From the product of step 3: L-Homoserine <=> O-Phospho-L-homoserine. Reaction R01771 (thrB), as in step 4 of reaction sequence 18.
7. O-Phospho-L-homoserine <=> L-Cystathionine. Reaction R13363. No gene is listed for this step.
8. L-Cystathionine <=> L-Homocysteine. Reaction R01286. No gene is listed for this step.
9. L-Homocysteine <=> L-Methionine. 5-Methyltetrahydrofolate + L-Homocysteine <=> Tetrahydrofolate + L-Methionine (R00946, EC 2.1.1.13). Catalysed by 5-methyltetrahydrofolate--homocysteine methyltransferase: metH (MEALZ_0523).

Reaction sequence 69 (genes listed for only part of it):
1. D-Ribulose 1,5-bisphosphate <=> 2-Phosphoglycolate + 3-Phospho-D-glycerate. Reaction R03140. No gene is listed for this step.
2. 2-Phosphoglycolate <=> Glycolate. 2-Phosphoglycolate + H2O <=> Glycolate + Orthophosphate (R01334, EC 3.1.3.18). Catalysed by phosphoglycolate phosphatase: MEALZ_3115.
3. Glycolate + Oxygen <=> Glyoxylate + Hydrogen peroxide (R00475, EC 1.1.3.15). Catalysed by glycolate dehydrogenase FAD-linked subunit: MEALZ_1678; glycolate dehydrogenase FAD-binding subunit: glcE (MEALZ_1677); glycolate dehydrogenase iron-sulfur subunit: glcF (MEALZ_1676).
4. Hydrogen peroxide => Oxygen. 2 Hydrogen peroxide <=> Oxygen + 2 H2O (R00009, EC 1.11.1.6). Catalysed by catalase: katE (MEALZ_2565).
5. From the product of step 3: Glyoxylate + L-Glutamate <=> 2-Oxoglutarate + Glycine. Glycine + 2-Oxoglutarate <=> Glyoxylate + L-Glutamate (R00372, EC 2.6.1.44). Catalysed by alanine-glyoxylate transaminase / serine-glyoxylate transaminase / serine-pyruvate transaminase: sgaA.
  Alternative to step 5: Glyoxylate <=> Glycine. L-Alanine + Glyoxylate <=> Pyruvate + Glycine (R00369, EC 2.6.1.44). Catalysed by alanine-glyoxylate transaminase / serine-glyoxylate transaminase / serine-pyruvate transaminase: sgaA.
6. Glycine <=> L-Serine. Reaction R00945 (glyA), as in step 1 of reaction sequence 33.
7. L-Serine + Glyoxylate <=> Hydroxypyruvate + Glycine. Reaction R00588 (sgaA), as in step 2 of reaction sequence 67.
8. Hydroxypyruvate <=> D-Glycerate. Reaction R01388 or R01392. No gene is listed for this step.
9. D-Glycerate <=> 3-Phospho-D-glycerate. Reaction R01514. No gene is listed for this step.
10. From the product of step 7: Glycine <=> Ammonia. Reaction R01221 (gcvP, pdhD, odhL, gcvT, gcvH), as in step 4 of reaction sequence 37.

Reaction sequence 70 (genes listed for only part of it):
1. Uroporphyrinogen III <=> Precorrin 2. Reaction R03194 (cysG, MEALZ_3072), as in step 6 of reaction sequence 13.
2. Precorrin 2 <=> Precorrin 3A. S-Adenosyl-L-methionine + Precorrin 2 <=> S-Adenosyl-L-homocysteine + Precorrin 3A + H+ (R03948, EC 2.1.1.130). Catalysed by precorrin-2/cobalt-factor-2 C20-methyltransferase: MEALZ_1515.
3. Precorrin 3A <=> Precorrin 3B. Reaction R05217. No gene is listed for this step.
4. Precorrin 3B <=> Precorrin 4. S-Adenosyl-L-methionine + Precorrin 3B <=> S-Adenosyl-L-homocysteine + Precorrin 4 (R05180, EC 2.1.1.131). Catalysed by precorrin-3B C17-methyltransferase / cobalt-factor III methyltransferase: MEALZ_1512.
5. Precorrin 4 <=> Precorrin 5. S-Adenosyl-L-methionine + Precorrin 4 <=> S-Adenosyl-L-homocysteine + Precorrin 5 (R05181, EC 2.1.1.133). Catalysed by precorrin-4/cobalt-precorrin-4 C11-methyltransferase: cobM.
6. Precorrin 5 <=> Precorrin 6X. Reaction R05219. No gene is listed for this step.
7. Precorrin 6X <=> Precorrin 6Y. Reaction R05150. No gene is listed for this step.
8. Precorrin 6Y <=> Precorrin 8X. 2 S-Adenosyl-L-methionine + Precorrin 6Y <=> 2 S-Adenosyl-L-homocysteine + Precorrin 8X + CO2 (R05149, EC 2.1.1.132). Catalysed by precorrin-6B C5,15-methyltransferase / cobalt-precorrin-6B C5,C15-methyltransferase: MEALZ_1516.
9. Precorrin 8X <=> Hydrogenobyrinate (R05177, EC 5.4.99.61). Catalysed by precorrin-8X/cobalt-precorrin-8 methylmutase: cbiC.
10. Hydrogenobyrinate <=> Hydrogenobyrinate a,c diamide. Hydrogenobyrinate + 2 L-Glutamine + 2 ATP + 2 H2O <=> Hydrogenobyrinate a,c diamide + 2 Orthophosphate + 2 L-Glutamate + 2 ADP (R05224, EC 6.3.5.9). Catalysed by cobyrinic acid a,c-diamide synthase: cobB.
11. Hydrogenobyrinate a,c diamide <=> Cob(II)yrinate a,c diamide. Reaction R05227. No gene is listed for this step.

Reaction sequence 71:
1. L-Glutamine <=> Carbamoyl phosphate. 2 ATP + L-Glutamine + HCO3- + H2O <=> 2 ADP + Orthophosphate + L-Glutamate + Carbamoyl phosphate (R00575, EC 6.3.5.5). Catalysed by carbamoyl-phosphate synthase large subunit: MEALZ_0743, carB (MEALZ_1805); carbamoyl-phosphate synthase small subunit: carA (MEALZ_1804).
2. Carbamoyl phosphate <=> N-Carbamoyl-L-aspartate. Carbamoyl phosphate + L-Aspartate <=> Orthophosphate + N-Carbamoyl-L-aspartate (R01397, EC 2.1.3.2). Catalysed by aspartate carbamoyltransferase catalytic subunit: pyrB (MEALZ_3886).
3. N-Carbamoyl-L-aspartate <=> (S)-Dihydroorotate. (S)-Dihydroorotate + H2O <=> N-Carbamoyl-L-aspartate (R01993, EC 3.5.2.3). Catalysed by dihydroorotase: pyrC (MEALZ_2237), pyrC' (MEALZ_3887).
4. (S)-Dihydroorotate <=> Orotate. (S)-Dihydroorotate + Quinone <=> Orotate + Hydroquinone (R01868, EC 1.3.5.2). Catalysed by dihydroorotate dehydrogenase: pyrD (MEALZ_0603).
5. Orotate + 5-Phospho-alpha-D-ribose 1-diphosphate <=> Orotidine 5'-phosphate. Orotidine 5'-phosphate + Diphosphate <=> Orotate + 5-Phospho-alpha-D-ribose 1-diphosphate (R01870, EC 2.4.2.10). Catalysed by orotate phosphoribosyltransferase: pyrE (MEALZ_0156).
6. Orotidine 5'-phosphate <=> UMP. Orotidine 5'-phosphate <=> UMP + CO2 (R00965, EC 4.1.1.23). Catalysed by orotidine-5'-phosphate decarboxylase: pyrF (MEALZ_0565).

Reaction sequence 72:
1. UDP <=> dUDP. Reaction R02018 (MEALZ_0302), as in step 7 of reaction sequence 64.
2. dUDP <=> dUTP. Reaction R02331 (ndk), as in step 8 of reaction sequence 64.
3. dUTP <=> dUMP. dUTP + H2O <=> dUMP + Diphosphate (R02100, EC 3.6.1.23). Catalysed by dUTP diphosphatase: dut (MEALZ_0131).
4. dUMP <=> dTMP. dUMP + 5,10-Methylenetetrahydrofolate <=> Dihydrofolate + dTMP (R02101, EC 2.1.1.45). Catalysed by thymidylate synthase: thyA (MEALZ_0019).
5. dTMP <=> dTDP. ATP + dTMP <=> ADP + dTDP (R02094, EC 2.7.4.9). Catalysed by dTMP kinase: tmk (MEALZ_2022).
6. dTDP <=> dTTP. ATP + dTDP <=> ADP + dTTP (R02093, EC 2.7.4.6). Catalysed by nucleoside-diphosphate kinase: ndk.

Reaction sequence 73 (genes listed for only part of it):
1. Sulfur-carrier protein <=> Adenylyl-[sulfur-carrier protein]. Reaction R07459. No gene is listed for this step.
2. Adenylyl-[sulfur-carrier protein] <=> Thiocarboxy-[sulfur-carrier protein]. Reaction R07461. No gene is listed for this step.
3. New starting compound: Glycine <=> Iminoglycine. Glycine + Oxygen <=> Iminoglycine + Hydrogen peroxide (R07463, EC 1.4.3.19). Catalysed by glycine oxidase: MEALZ_0588, MEALZ_1983.
4. 1-Deoxy-D-xylulose 5-phosphate + Iminoglycine + Thiocarboxy-[sulfur-carrier protein] <=> 2-[(2R,5Z)-2-Carboxy-4-methylthiazol-5(2H)-ylidene]ethyl phosphate. 1-Deoxy-D-xylulose 5-phosphate + Iminoglycine + Thiocarboxy-[sulfur-carrier protein] <=> 2-[(2R,5Z)-2-Carboxy-4-methylthiazol-5(2H)-ylidene]ethyl phosphate + Sulfur-carrier protein + 2 H2O (R10247, EC 2.8.1.10). Catalysed by thiazole synthase: thiG (MEALZ_0159).
5. 2-[(2R,5Z)-2-Carboxy-4-methylthiazol-5(2H)-ylidene]ethyl phosphate <=> 2-(2-Carboxy-4-methylthiazol-5-yl)ethyl phosphate. Reaction R09977. No gene is listed for this step.
6. New starting compound: Aminoimidazole ribotide <=> 4-Amino-2-methyl-5-(phosphooxymethyl)pyrimidine. Aminoimidazole ribotide + S-Adenosyl-L-methionine <=> 4-Amino-2-methyl-5-(phosphooxymethyl)pyrimidine + 5'-Deoxyadenosine + L-Methionine + Formate + CO (R03472, EC 4.1.99.17). Catalysed by phosphomethylpyrimidine synthase: thiC (MEALZ_0657).
7. 4-Amino-2-methyl-5-(phosphooxymethyl)pyrimidine <=> 4-Amino-5-hydroxymethyl-2-methylpyrimidine diphosphate. ATP + 4-Amino-2-methyl-5-(phosphooxymethyl)pyrimidine <=> ADP + 4-Amino-5-hydroxymethyl-2-methylpyrimidine diphosphate (R04509, EC 2.7.4.7). Catalysed by hydroxymethylpyrimidine/phosphomethylpyrimidine kinase: MEALZ_1028.
8. 4-Amino-5-hydroxymethyl-2-methylpyrimidine diphosphate + 2-(2-Carboxy-4-methylthiazol-5-yl)ethyl phosphate <=> Thiamin monophosphate. 4-Amino-5-hydroxymethyl-2-methylpyrimidine diphosphate + 2-(2-Carboxy-4-methylthiazol-5-yl)ethyl phosphate <=> Thiamin monophosphate + Diphosphate + CO2 (R10712, EC 2.5.1.3). Catalysed by thiamine-phosphate pyrophosphorylase: thiE (MEALZ_1027).
9. Thiamin monophosphate <=> Thiamin diphosphate. ATP + Thiamin monophosphate <=> ADP + Thiamin diphosphate (R00617, EC 2.7.4.16). Catalysed by thiamine-monophosphate kinase: thiL (MEALZ_2914).

Reaction sequence 74 (genes listed for only part of it):
1. Phosphoenolpyruvate + D-Erythrose 4-phosphate <=> 2-Dehydro-3-deoxy-D-arabino-heptonate 7-phosphate. Phosphoenolpyruvate + D-Erythrose 4-phosphate + H2O <=> 2-Dehydro-3-deoxy-D-arabino-heptonate 7-phosphate + Orthophosphate (R01826, EC 2.5.1.54). Catalysed by 3-deoxy-7-phosphoheptulonate synthase: aroG (MEALZ_0160).
2. 2-Dehydro-3-deoxy-D-arabino-heptonate 7-phosphate <=> 3-Dehydroquinate. Reaction R03083. No gene is listed for this step.
3. 3-Dehydroquinate <=> 3-Dehydroshikimate. 3-Dehydroquinate <=> 3-Dehydroshikimate + H2O (R03084, EC 4.2.1.10). Catalysed by 3-dehydroquinate dehydratase II: aroQ (MEALZ_2296).
4. 3-Dehydroshikimate <=> Shikimate. Shikimate + NADP+ <=> 3-Dehydroshikimate + NADPH + H+ (R02413, EC 1.1.1.25). Catalysed by shikimate dehydrogenase: aroE (MEALZ_3465).
5. Shikimate <=> Shikimate 3-phosphate. Reaction R02412. No gene is listed for this step.
6. Shikimate 3-phosphate <=> 5-O-(1-Carboxyvinyl)-3-phosphoshikimate. Phosphoenolpyruvate + Shikimate 3-phosphate <=> Orthophosphate + 5-O-(1-Carboxyvinyl)-3-phosphoshikimate (R03460, EC 2.5.1.19). Catalysed by 3-phosphoshikimate 1-carboxyvinyltransferase: aroA (MEALZ_2495).
7. 5-O-(1-Carboxyvinyl)-3-phosphoshikimate <=> Chorismate. 5-O-(1-Carboxyvinyl)-3-phosphoshikimate <=> Chorismate + Orthophosphate (R01714, EC 4.2.3.5). Catalysed by chorismate synthase: aroC (MEALZ_1552).

Reaction sequence 75 (genes listed for only part of it):
1. D-Erythrose 4-phosphate <=> 4-Phospho-D-erythronate. Reaction R01825. No gene is listed for this step.
2. 4-Phospho-D-erythronate <=> 2-Oxo-3-hydroxy-4-phosphobutanoate. Reaction R04210. No gene is listed for this step.

This pathway is Metabolic pathways - Methylotuvimicrobium alcaliphilum.
KEGG pathway mah01100
